Cardiolipin Biosynthesis CL(i-12:0/a-15:0/i-21:0/a-17:0)[rac] (SMP0363245)

Organism: Homo sapiens
Category: Metabolite Pathway / Metabolic

Reactions among these elements:
1. Dihydroxyacetone phosphate + NADH => Glycerol 3-phosphate + NAD; enzyme: Glycerol-3-phosphate dehydrogenase [NAD(+)], cytoplasmic (GPD1)
2. Isododecanoyl-CoA + Glycerol 3-phosphate => Coenzyme A + LysoPA(i-12:0/0:0); enzyme: Glycerol-3-phosphate acyltransferase (GPAM)
3. LysoPA(i-12:0/0:0) + Anteisopentadecanoyl-CoA => PA(i-12:0/a-15:0) + Coenzyme A; enzyme: 1-Acyl-sn-glycerol-3-phosphate acyltransferase epsilon (AGPAT5)
4. Cytidine triphosphate + PA(i-12:0/a-15:0) => Pyrophosphate + CDP-DG(i-12:0/a-15:0); enzyme: Phosphatidate cytidylyltransferase 2 (CDS2)
5. CDP-DG(i-12:0/a-15:0) + Glycerol 3-phosphate => PGP(i-12:0/a-15:0) + Cytidine monophosphate; enzyme: CDP-diacylglycerol--glycerol-3-phosphate 3-phosphatidyltransferase, mitochondrial (PGS1)

Proteins:
Glycerol-3-phosphate dehydrogenase [NAD(+)], cytoplasmic (GPD1, P21695); 1-Acyl-sn-glycerol-3-phosphate acyltransferase epsilon (AGPAT5, Q9NUQ2); Phosphatidate cytidylyltransferase 2 (CDS2, O95674); CDP-diacylglycerol--glycerol-3-phosphate 3-phosphatidyltransferase, mitochondrial (PGS1, Q32NB8); Phosphatidylglycerophosphatase and protein-tyrosine phosphatase 1 (PTPMT1, Q8WUK0); Cardiolipin synthase (CRLS1, Q9UJA2); Glycerol-3-phosphate acyltransferase

Genes in the diagram:
GPAM

Metabolites:
Anteisopentadecanoyl-CoA; CDP-DG(i-12:0/a-15:0); CDP-DG(i-21:0/a-17:0); Coenzyme A; Cytidine monophosphate; Cytidine triphosphate; Dihydroxyacetone phosphate; Glycerol 3-phosphate; Hydrogen Ion; Isododecanoyl-CoA; LysoPA(i-12:0/0:0); NAD; NADH; PA(i-12:0/a-15:0); PG(16:0/16:0); PGP(i-12:0/a-15:0); Phosphate; Pyrophosphate; Water

Description:
Cardiolipin (CL) is an important component of the inner mitochondrial membrane where it constitutes about 20% of the total lipid composition. It is essential for the optimal function of numerous enzymes that are involved in mitochondrial energy metabolism (Wikipedia). Cardiolipin biosynthesis occurs mainly in the mitochondria, but there also exists an alternative synthesis route for CDP-diacylglycerol that takes place in the endoplasmic reticulum. This second route may supplement this pathway. All membrane-localized enzymes are coloured dark green in the image. First, dihydroxyacetone phosphate (or glycerone phosphate) from glycolysis is used by the cytosolic enzyme glycerol-3-phosphate dehydrogenase [NAD(+)] to synthesize sn-glycerol 3-phosphate. Second, the mitochondrial outer membrane enzyme glycerol-3-phosphate acyltransferase esterifies an acyl-group to the sn-1 position of sn-glycerol 3-phosphate to form 1-acyl-sn-glycerol 3-phosphate (lysophosphatidic acid or LPA). Third, the enzyme 1-acyl-sn-glycerol-3-phosphate acyltransferase converts LPA into phosphatidic acid (PA or 1,2-diacyl-sn-glycerol 3-phosphate) by esterifying an acyl-group to the sn-2 position of the glycerol backbone. PA is then transferred to the inner mitochondrial membrane to continue cardiolipin synthesis. Fourth, magnesium-dependent phosphatidate cytidylyltransferase catalyzes the conversion of PA into CDP-diacylglycerol. Fifth, CDP-diacylglycerol--glycerol-3-phosphate 3-phosphatidyltransferase synthesizes phosphatidylglycerophosphate (PGP). Sixth, phosphatidylglycerophosphatase and protein-tyrosine phosphatase dephosphorylates PGP to form phosphatidylglycerol (PG). Last, cardiolipin synthase catalyzes the synthesis of cardiolipin by transferring a phosphatidyl group from a second CDP-diacylglycerol to PG. It requires a divalent metal cation cofactor.

References:
PMID 16678169, PMID 21173190, PMID 22409430, PMID 16460752, PMID 24549054, PMID 7772607, PMID 14702039, PMID 17974005